Paracoccus_newNamespaces_cFBA (Riemer1818/cattlelyst_models_2021), a genome-scale metabolic model of Paracoccus denitrificans: subsystems with one or two reactions
The model file names no subsystems; reactions are grouped by the subsystem or pathway that their identifiers have in BiGG, VMH, KEGG or MetaCyc, so a group may be only a fragment of its pathway.

1. Isochorismate pyruvate-hydrolase, EC 3.3.2.1
   H2O + Isochorismate -> Pyruvate + 2,3-Dihydroxy-2,3-dihydrobenzoate  (cytosol)
   Genes: fig|266.10.peg.5202
Subsystem: Biosynthesis of siderophore group nonribosomal peptides

1. cyclohexane 1 2 dione acylhydrolase decyclizing, EC 3.7.1.11
   H+ + 6-Oxohexanoate <-> H2O + Cyclohexan-1,2-dione  (cytosol)
   Genes: fig|266.10.peg.3960
2. Cyclohexylamine:oxygen oxidoreductase (deaminating), EC 1.4.3.12
   H2O + O2 + Cyclohexanamine <-> NH3 + H2O2 + Cyclohexanone  (cytosol)
   Genes: fig|266.10.peg.3587
Subsystem: Caprolactam degradation

1. Guanosine aminohydrolase, EC 3.5.4.15
   H+ + H2O + Guanosine <-> NH3 + Xanthosine  (cytosol)
   Genes: fig|266.10.peg.1904 or fig|266.10.peg.1039
Subsystem: superpathway of purines degradation in plants

1. Spermidine putrescine 4 aminobutyltransferase propane 1 3 diamine forming, EC 2.5.1.44, 2.5.1.45
   Putrescine + Spermidine <-> 1,3-Propanediamine + Homospermidine  (cytosol)
   Genes: fig|266.10.peg.678
Subsystem: homospermidine biosynthesis

1. sn glycerol 3 phosphate ubiquinone 8 oxidoreductase, EC 1.1.5.3, 1.1.99.5
   Ubiquinone-8 + Glycerol-3-phosphate -> Ubiquinol-8 + Glycerone-phosphate  (cytosol)
   Genes: fig|266.10.peg.3547
2. anaerobic glycerol 3 phosphate dehydrogenase, EC 1.1.5.3, 1.1.99.5
   Glycerol-3-phosphate + 2-Demethylmenaquinone 8 -> Glycerone-phosphate + 2-Demethylmenaquinol 8  (cytosol)
   Genes: fig|266.10.peg.3547
Subsystem: glycerol-3-phosphate to cytochrome bo oxidase electron transfer

1. diphosphate phosphohydrolase, EC 3.6.1.1
   PPi + H2O -> H+ + 2 Phosphate  (cytosol)
   Genes: fig|266.10.peg.2867
Subsystem: (aminomethyl)phosphonate degradation

1. 3-fluorocatechol:oxygen 1,2-oxidoreductase, EC 1.13.11.1
   O2 + 3-Fluorocatechol <-> 2 H+ + 2-Fluoro-cis,cis-muconate  (cytosol)
   Genes: fig|266.10.peg.366
2. 4-fluorocatechol:oxygen 1,2-oxidoreductase, EC 1.13.11.1
   O2 + 4-Fluorocatechol <-> 2 H+ + 3-Fluoro-cis,cis-muconate  (cytosol)
   Genes: fig|266.10.peg.366
Subsystem: Fluorobenzoate degradation

1. Putrescine:putrescine 4-aminobutyltransferase (ammonia-forming), EC 2.5.1.44
   2 Putrescine <-> NH3 + Homospermidine  (cytosol)
   Genes: fig|266.10.peg.678
Subsystem: Tropane, piperidine and pyridine alkaloid biosynthesis

1. CTP:ethanolamine-phosphate cytidylyltransferase, EC 2.7.7.14
   CTP + Ciliatine <-> PPi + H+ + CMPciliatine  (cytosol)
   Genes: fig|266.10.peg.3894 or fig|266.10.peg.3170
2. 2-Phosphonoacetaldehyde phosphonohydrolase, EC 3.11.1.1
   H2O + Phosphonoacetaldehyde -> H+ + Phosphate + Acetaldehyde  (cytosol)
   Genes: fig|266.10.peg.2575
Subsystem: Phosphonate and phosphinate metabolism

1. rxn03872, EC 3.1.2.-, 3.7.1.21
   H2O + 6-Oxo-2-hydroxycyclohexane-1-carboxyl-CoA <-> H+ + 3-Hydroxypimelyl-CoA  (cytosol)
   Genes: fig|266.10.peg.2615
Subsystem: anaerobic aromatic compound degradation (Thauera aromatica)

1. N D 1 carboxyethyl beta alanine NAD plus oxidoreductase beta alanine forming, EC 1.5.1.26
   H2O + NAD + beta-Alanopine <-> H+ + Pyruvate + NADH + beta-Alanine  (cytosol)
   Genes: fig|266.10.peg.2171
Subsystem: pyruvate fermentation to opines

1. 3S citryl CoA oxaloacetate lyase acetyl CoA forming, EC 4.1.3.34
   (3S)-Citryl-CoA <-> H+ + Acetyl-CoA + Oxaloacetate  (cytosol)
   Genes: fig|266.10.peg.3590
2. Succinate:(acceptor) oxidoreductase, EC 1.3.99.1
   Fumarate + FADH2 -> H+ + Succinate + FAD  (cytosol)
   Genes: fig|266.10.peg.5208 or fig|266.10.peg.4109 or fig|266.10.peg.4110 or (unknown gene and fig|266.10.peg.4111 and (fig|266.10.peg.4114 or fig|266.10.peg.5209))
Subsystem: Carbon fixation pathways in prokaryotes

1. malonyl-CoA:4-coumaroyl-CoA malonyltransferase (cyclizing, reducing), EC 1.3.1.-, 2.3.1.170, 2.3.1.74
   4 H+ + NADPH + 3 Malonyl-CoA + 4-Coumaroyl-CoA <-> H2O + 4 CoA + 3 CO2 + NADP + Isoliquiritigenin  (cytosol)
   Genes: fig|266.10.peg.4707 or fig|266.10.peg.3393
Subsystem: Flavonoid biosynthesis

1. L-Citrulline N5-carbamoyldihydrolase, EC 3.5.1.20
   2 H+ + H2O + Citrulline <-> CO2 + NH3 + Ornithine  (cytosol)
   Genes: fig|266.10.peg.866
Subsystem: L-proline biosynthesis II (from arginine)

1. anhydrotetracycline,NADPH:oxygen oxidoreductase (6-hydroxylating), EC 1.14.13.38
   H+ + NADPH + O2 + Anhydrotetracycline <-> H2O + NADP + 12-Dehydrotetracycline  (cytosol)
   Genes: fig|266.10.peg.660
Subsystem: Tetracycline biosynthesis

1. Sphingomyelin cholinephosphohydrolase, EC 3.1.4.12
   H2O + Sphingomyelin <-> H+ + Ceramide + Phosphocholine  (cytosol)
   Genes: fig|266.10.peg.1537
Subsystem: Sphingolipid metabolism

1. limonene NADPH oxygen oxidoreductase 6 hydroxylating, EC 1.14.13.80, 1.14.14.53
   H+ + NADPH + O2 + (+)-Limonene <-> H2O + NADP + (+)-trans-Carveol  (cytosol)
   Genes: fig|266.10.peg.2349
Subsystem: Monoterpenoid biosynthesis

1. sucrose sucrose 1 beta D fructosyltransferase, EC 2.4.1.99
   2 Sucrose <-> D-Glucose + 1F-beta-D-Fructosylsucrose  (cytosol)
   Genes: fig|266.10.peg.807
Subsystem: fructan biosynthesis

1. 3beta-Hydroxyandrost-5-en-17-one 3-sulfate sulfohydrolase, EC 3.1.6.2
   H2O + Dehydroepiandrosterone sulfate <-> H+ + Sulfate + DHA  (cytosol)
   Genes: fig|266.10.peg.5065
Subsystem: Steroid hormone biosynthesis

1. ATP 3 dephospho CoA 5 triphosphoribosyltransferase, EC 2.4.2.52, 2.7.8.25
   ATP + Dephospho-CoA <-> Adenine + 2'-(5''-triphosphoribosyl)-3'-dephospho-CoA  (cytosol)
   Genes: fig|266.10.peg.4995
Subsystem: citrate lyase activation

1. 2,5-Dihydro-5-oxofuran-2-acetate lyase (decyclizing), EC 5.5.1.1
   Muconolactone <-> H+ + cis,cis-Muconate  (cytosol)
   Genes: fig|266.10.peg.364
2. 5 oxo 2 5 dihydrofuran 2 acetate delta3 delat2 isomerase, EC 5.3.3.4
   Muconolactone <-> 3-oxoadipate-enol-lactone  (cytosol)
   Genes: fig|266.10.peg.365
Subsystem: catechol degradation to beta-ketoadipate

1. rxn03762, EC 2.5.1.66
   Glyceraldehyde3-phosphate + L-Arginine <-> H+ + Phosphate + L-N2-(2-Carboxyethyl)arginine  (cytosol)
   Genes: fig|266.10.peg.1382
Subsystem: Clavulanic acid biosynthesis

1. (S)-3-Hydroxybutanoyl-CoA:NADP+ oxidoreductase, EC 1.1.1.157, 1.1.1.36
   NADP + 3-Hydroxybutanoyl-CoA <-> 2 H+ + NADPH + Acetoacetyl-CoA  (cytosol)
   Genes: fig|266.10.peg.2329 or fig|266.10.peg.661
Subsystem: acetyl-CoA fermentation to butanoate II

1. rxn07261, EC 2.7.8.1
   2 H+ + CMP + Plasmenylethanolamine <-> CDPethanolamine + 1-Alkenyl-2-acylglycerol  (cytosol)
   Genes: fig|266.10.peg.4133
2. CDPethanolamine 1 alkyl 2 acylglycerol ethanolaminephosphotransferase, EC 2.7.8.1
   CDPethanolamine + 1-Alkyl-2-acylglycerol <-> 2 H+ + CMP + 1-Alkyl-2-acylglycerophosphoethanolamine  (cytosol)
   Genes: fig|266.10.peg.4133
Subsystem: Ether lipid metabolism

1. UDP galactose:undecaprenyl-phosphate galactose phosphotransferase, EC 2.7.8.6
   Undecaprenylphosphate + UDP-galactose <-> UMP + alpha-D-Galactosyl-diphosphoundecaprenol  (cytosol)
   Genes: fig|266.10.peg.1208 or fig|266.10.peg.796
Subsystem: succinoglycan biosynthesis

1. S Adenosyl L methionine 16 methoxy 2 3 dihydro 3 hydroxytabersonine N methyltransferase, EC 2.1.1.99
   S-Adenosyl-L-methionine + 16-Methoxy-2,3-dihydro-3-hydroxytabersonine <-> H+ + S-Adenosyl-homocysteine + Deacetoxyvindoline  (cytosol)
   Genes: fig|266.10.peg.3941
Subsystem: Indole alkaloid biosynthesis

1. ornithine racemase, EC 5.1.1.10, 5.1.1.12, 5.1.1.9
   Ornithine <-> D-Ornithine  (cytosol)
   Genes: fig|266.10.peg.2924 or fig|266.10.peg.3712
2. arginine racemase, EC 5.1.1.9
   L-Arginine <-> D-Arginine  (cytosol)
   Genes: fig|266.10.peg.2924 or fig|266.10.peg.3712
Subsystem: D-Arginine and D-ornithine metabolism

1. Superoxide:superoxide oxidoreductase, EC 1.15.1.1
   2 H+ + 2 O2- -> O2 + H2O2  (cytosol)
   Genes: fig|266.10.peg.182
Subsystem: superoxide radicals degradation

1. GTP 7,8-8,9-dihydrolase, EC 3.5.4.16
   H2O + GTP -> H+ + Formate + 7,8-Dihydroneopterin 3'-triphosphate  (cytosol)
   Genes: fig|266.10.peg.2242 or fig|266.10.peg.3677
2. 1,4-dihydroxy-2-naphthoate octaprenyltransferase, EC 2.5.1.74
   1-4-Dihydroxy-2-naphthoate + Farnesylfarnesylgeraniol -> PPi + CO2 + 2-Demethylmenaquinol 8  (cytosol)
   Genes: unknown gene
Subsystem: superpathway of chorismate metabolism

1. Choline sulfate sulfohydrolase, EC 3.1.6.6
   H2O + Choline sulfate -> H+ + Sulfate + Choline  (cytosol)
   Genes: fig|266.10.peg.5065
Subsystem: choline-O-sulfate degradation

1. Farnesyl diphosphate Isopentenyl diphosphate farnesyl cistransferase, EC 2.5.1.-
   Isopentenyldiphosphate + Farnesyldiphosphate -> PPi + H+ + trans,trans,cis-Geranylgeranyl diphosphate  (cytosol)
   Genes: fig|266.10.peg.2070
Subsystem: rubber biosynthesis

1. dimethylallyl-diphosphate:leachianone-G 2''-dimethylallyltransferase, EC 2.5.1.71
   DMAPP + Leachianone G <-> PPi + H+ + Sophoraflavanone G  (cytosol)
   Genes: fig|266.10.peg.2067
Subsystem: sophoraflavanone G biosynthesis

1. S-(hydroxymethyl)glutathione:NADP+ oxidoreductase, EC 1.1.1.284
   NADP + S-(Hydroxymethyl)glutathione <-> H+ + NADPH + S-Formylglutathione  (cytosol)
   Genes: fig|266.10.peg.2612
Subsystem: formaldehyde oxidation II (glutathione-dependent)

1. (S)-2,3-Epoxysqualene mutase (cyclizing, lanosterol-forming), EC 5.4.99.7
   Squalene 2,3-oxide <-> Lanosterol  (cytosol)
   Genes: fig|266.10.peg.364
Subsystem: Steroid biosynthesis

1. rxn11040, EC 1.1.1.343, 1.1.1.44
   NAD + 6-Phospho-D-gluconate <-> NADH + CO2 + D-Ribulose5-phosphate  (cytosol)
   Genes: fig|266.10.peg.5171
Subsystem: heterolactic fermentation

1. CTP:N-methylethanolamine-phosphate cytidylyltransferase, EC 2.7.7.57
   CTP + N-Methylethanolamine phosphate <-> PPi + CDP-N-methylethanolamine  (cytosol)
   Genes: fig|266.10.peg.2859
Subsystem: superpathway of phospholipid biosynthesis II (plants)

1. F1 ATPase, EC 3.6.3.14, 7.1.2.2
   ADP [cytosol] + Phosphate [cytosol] + 4 H plus [extracellular space] <-> 3 H+ [cytosol] + ATP [cytosol] + H2O [cytosol]
   Genes: fig|266.10.peg.3812 and fig|266.10.peg.3811 and fig|266.10.peg.3808 and unknown genes and fig|266.10.peg.3810 and fig|266.10.peg.3809 and (fig|266.10.peg.3721 or fig|266.10.peg.3807)
Subsystem: ATP biosynthesis

1. 2'-hydroxy-2,3-dihydrodaidzein:NADP+ 2-oxidoreductase, EC 1.3.1.51
   NADP + 2'-Hydroxydihydrodaidzein <-> H+ + NADPH + 2'-Hydroxydaidzein  (cytosol)
   Genes: fig|266.10.peg.2345
Subsystem: Isoflavonoid biosynthesis

1. S-adenosyl-L-methionine:uroporphyrinogen-III C-methyltransferase, EC 2.1.1.107
   S-Adenosyl-L-methionine + UroporphyrinogenIII <-> H+ + S-Adenosyl-homocysteine + Precorrin 1  (cytosol)
   Genes: fig|266.10.peg.2396 or fig|266.10.peg.2325
2. S-adenosyl-L-methionine:precorrin-1 C-methyltransferase, EC 2.1.1.107
   S-Adenosyl-L-methionine + Precorrin 1 <-> S-Adenosyl-homocysteine + Precorrin 2  (cytosol)
   Genes: fig|266.10.peg.2325 or fig|266.10.peg.2396
Subsystem: adenosylcobalamin biosynthesis II (aerobic)

1. Carnitine:NAD+ 3-oxidoreductase, EC 1.1.1.108
   NAD + Carnitine <-> H+ + NADH + 3-Dehydrocarnitine  (cytosol)
   Genes: fig|266.10.peg.674
Subsystem: L-carnitine degradation II

1. D-lactate dehydrogenase, EC 1.1.-.-, 1.1.2.4, 1.1.5.-
   Ubiquinone-8 + D-Lactate -> Pyruvate + Ubiquinol-8  (cytosol)
   Genes: fig|266.10.peg.3771
Subsystem: superpathway of methylglyoxal degradation

1. acetyl CoA acetoin O acetyltransferase, EC 2.3.1.190
   CoA + NAD + ACTN <-> H+ + Acetyl-CoA + NADH + Acetaldehyde  (cytosol)
   Genes: (fig|266.10.peg.5241 or fig|266.10.peg.3353) and fig|266.10.peg.3352 and (fig|266.10.peg.5241 or fig|266.10.peg.3354) and unknown gene
Subsystem: acetoin degradation

1. violaxanthin-neoxanthin isomerase (epoxide-opening), EC 5.3.99.9
   Violaxanthin <-> Neoxanthin  (cytosol)
   Genes: fig|266.10.peg.4862
2. violaxanthin neoxanthin isomerase epoxide opening, EC 5.3.99.9
   9'-cis-Neoxanthin <-> 9-cis-Violaxanthin  (cytosol)
   Genes: fig|266.10.peg.4862
Subsystem: Carotenoid biosynthesis

1. adenosine 3 5 bisphosphate sulfite oxidized thioredoxin oxidoreductase 3 phosphoadenosine 5 phosphosulfate forming, EC 1.8.4.8
   trdrd + 3-phosphoadenylylsulfate -> H+ + trdox + Sulfite + Adenosine 3-5-bisphosphate  (cytosol)
   Genes: fig|266.10.peg.4202 and unknown gene
2. hydrogen-sulfide:NADP+ oxidoreductase, EC 1.8.1.2, 1.8.2.2
   3 H2O + 3 NADP + H2S <-> 3 H+ + 3 NADPH + Sulfite  (cytosol)
   Genes: unknown gene and fig|266.10.peg.4201
Subsystem: Sulfur metabolism

1. fumarate reductase complex ie FRD involved in anaerobic respiration repressed in aerobic respiration, EC 1.3.5.1, 1.3.99.1
   Ubiquinone-8 + Succinate <-> Fumarate + Ubiquinol-8  (cytosol)
   Genes: fig|266.10.peg.4111 or (unknown gene and (fig|266.10.peg.4109 or fig|266.10.peg.5208) and unknown gene and fig|266.10.peg.4110 and unknown genes or ((fig|266.10.peg.5209 or fig|266.10.peg.4114) and fig|266.10.peg.4111)
Subsystem: aerobic respiration I (cytochrome c)

1. propanoyl CoA glyoxylate C propanoyltransferase thioester hydrolysing 2 carboxyethyl forming, EC 2.3.3.11
   H+ + CoA + 2-Hydroxyglutarate <-> H2O + Propionyl-CoA + Glyoxalate  (cytosol)
   Genes: fig|266.10.peg.1159 or fig|266.10.peg.4581 or fig|266.10.peg.3959 or fig|266.10.peg.2263
Subsystem: C5-Branched dibasic acid metabolism

1. Trichloroethanol:NAD+ oxidoreductase, EC 1.1.1.1
   H+ + NADH + Chloral hydrate <-> H2O + NAD + Trichloroethanol  (cytosol)
   Genes: fig|266.10.peg.158 or fig|266.10.peg.5147 or fig|266.10.peg.3258 or fig|266.10.peg.2967 or fig|266.10.peg.3019
Subsystem: Metabolism of xenobiotics by cytochrome P450

1. CMP N acetylneuraminate alpha N acetylneuraminyl 2 3 beta D galactoside alpha 2 8 N acetylneuraminyltransferase, EC 2.4.99.8
   CMP-N-acetylneuraminate + GM3 <-> H+ + CMP + GD3  (cytosol)
   Genes: fig|266.10.peg.1348
Subsystem: Glycosphingolipid biosynthesis - ganglio series

1. trans 2 hexenoyl CoA reductase NAD plus, EC 1.3.1.44
   H+ + NADH + (2E)-Hexenoyl-CoA -> NAD + Hexanoyl-CoA  (cytosol)
   Genes: fig|266.10.peg.3749
Subsystem: pyruvate fermentation to hexanol (engineered)

1. 2-Isopentenyl-diphosphate:ATP delta2-isopentenyltransferase, EC 2.5.1.-, 2.5.1.112
   ATP + DMAPP <-> PPi + H+ + Isopentenyl-ATP  (cytosol)
   Genes: fig|266.10.peg.1197
2. 2-Isopentenyl-diphosphate:ADP delta2-isopentenyltransferase, EC 2.5.1.-, 2.5.1.112
   ADP + DMAPP <-> PPi + H+ + Isopentenyl-ADP  (cytosol)
   Genes: fig|266.10.peg.1197
Subsystem: Zeatin biosynthesis

1. acyl coenzyme A ligase, EC 6.2.1.3
   ATP + CoA + ocdca -> PPi + H+ + AMP + strcoa  (cytosol)
   Genes: fig|266.10.peg.4628 or fig|266.10.peg.3240 or fig|266.10.peg.3144 or fig|266.10.peg.4075 or fig|266.10.peg.2644 or fig|266.10.peg.4696 or fig|266.10.peg.4012 or fig|266.10.peg.4579 or fig|266.10.peg.2720
2. acyl coenzyme A ligase, EC 6.2.1.3
   ATP + CoA + Myristic acid -> PPi + H+ + AMP + Myristoyl-CoA  (cytosol)
   Genes: fig|266.10.peg.4696 or fig|266.10.peg.4579 or fig|266.10.peg.4012 or fig|266.10.peg.2644 or fig|266.10.peg.2720 or fig|266.10.peg.4628 or fig|266.10.peg.3240 or fig|266.10.peg.4075 or fig|266.10.peg.3144
Subsystem: long-chain fatty acid activation

1. rxn04658, EC 1.2.1.-
   H+ + NADPH + N2-Acetyl-L-aminoadipyl-delta-phosphate -> Phosphate + NADP + N2-Acetyl-L-aminoadipate semialdehyde  (cytosol)
   Genes: fig|266.10.peg.2539
Subsystem: L-lysine biosynthesis V

1. isobutyryl CoA dehydrogenase, EC 1.3.8.-
   FADH2 + Methacrylyl-CoA -> H+ + FAD + Isobutyryl-CoA  (cytosol)
   Genes: fig|266.10.peg.3638
Subsystem: L-valine degradation I

1. 2E 6E farnesyl diphosphate lyase 3E 6E alpha farnesene forming, EC 4.2.3.46
   Farnesyldiphosphate <-> PPi + H+ + alpha-Farnesene  (cytosol)
   Genes: fig|266.10.peg.2205
Subsystem: Sesquiterpenoid and triterpenoid biosynthesis

1. biuret amidohydrolase, EC 3.5.1.84
   H2O + Biuret <-> NH3 + Allophanate  (cytosol)
   Genes: fig|266.10.peg.4193 or fig|266.10.peg.4192 or fig|266.10.peg.4191
Subsystem: Atrazine degradation

1. 2 Oxoglutarate dehydrogenase complex, EC 1.2.1.M9, 1.2.4.2, 1.8.1.4
   CoA + NAD + 2-Oxoglutarate <-> NADH + CO2 + Succinyl-CoA  (cytosol)
   Genes: fig|266.10.peg.1186 or fig|266.10.peg.1190 or fig|266.10.peg.1187
Subsystem: superpathway of cytosolic glycolysis (plants), pyruvate dehydrogenase and TCA cycle

1. 5 fluorouridine monophosphate diphosphate phospho alpha D ribosyl transferase, EC 2.4.2.10
   PRPP + 5-FU <-> PPi + 5-Fluorouridine monophosphate  (cytosol)
   Genes: fig|266.10.peg.2010
2. 5'-deoxy-5-fluorocytidine aminohydrolase, EC 3.5.4.5
   H+ + H2O + 5'-Deoxy-5-fluorocytidine <-> NH3 + Doxifluridine  (cytosol)
   Genes: fig|266.10.peg.4615 or fig|266.10.peg.2264 or fig|266.10.peg.3275 or fig|266.10.peg.102
Subsystem: Drug metabolism - other enzymes

1. AMID5, EC 3.5.1.4
   H2O + Acrylamide -> NH3 + Acrylate  (cytosol)
   Genes: fig|266.10.peg.3824 or fig|266.10.peg.2293
Subsystem: Styrene degradation

1. dTDP-4-amino-4,6-dideoxy-D-glucose ammonia-lyase(dTDP-3-oxo-4,6-dideoxy-D-glucose-forming), EC 4.3.1.-
   dTDP-4-amino-4,6-dideoxy-D-glucose <-> NH3 + dTDP-3-oxo-4,6-dideoxy-D-glucose  (cytosol)
   Genes: fig|266.10.peg.1989 or fig|266.10.peg.3523
Subsystem: Polyketide sugar unit biosynthesis

1. 3-mercaptopyruvate:cyanide sulfurtransferase, EC 2.8.1.2
   HCN + Mercaptopyruvate <-> H+ + Pyruvate + Thiocyanate  (cytosol)
   Genes: fig|266.10.peg.3759 or fig|266.10.peg.1807
Subsystem: L-cysteine degradation III

1. D glucose 6 phosphate NADP plus 1 oxidoreductase, EC 1.1.1.363, 1.1.1.49
   NADP + D-glucose-6-phosphate <-> H+ + NADPH + 6-phospho-D-glucono-1-5-lactone  (cytosol)
   Genes: fig|266.10.peg.1391
Subsystem: pentose phosphate pathway (oxidative branch) I

1. heptosyltransferase I (LPS core synthesis), EC 2.4.-.-
   3 H+ + kdo2-lipid a + ADP-L-glycero-D-manno-heptose -> ADP + heptosyl-kdo2-lipidA  (cytosol)
   Genes: unknown gene
2. heptosyltransferase II (LPS core synthesis), EC 2.-.-.-
   ADP-L-glycero-D-manno-heptose + heptosyl-kdo2-lipidA -> ADP + heptosyl-heptosyl-kdo2-lipidA  (cytosol)
   Genes: unknown gene
Subsystem: Lipid A-core biosynthesis (E. coli K-12)

1. D arabinose 5 phosphate aldose ketose isomerase, EC 5.3.1.13
   D-Ribulose5-phosphate -> D-Arabinose5-phosphate  (cytosol)
   Genes: unknown gene
Subsystem: superpathway of (Kdo)2-lipid A biosynthesis

1. thiC (gene name), EC 4.1.99.17
   S-Adenosyl-L-methionine + AIR -> H+ + L-Methionine + 5'-Deoxyadenosine + Formate + 4-Amino-5-phosphomethyl-2-methylpyrimidine + CO  (cytosol)
Subsystem: 4-amino-2-methyl-5-diphosphomethylpyrimidine biosynthesis

1. FMNH2:NAD+ oxidoreductase, EC 1.5.1.-, 1.5.1.29, 1.5.1.39
   H+ + NADH + FMN -> H2O + FMNH2  (cytosol)
Subsystem: Butirosin and neomycin biosynthesis